Achromobacter xylosoxidans GCA_039674625.1 (cristalzucsd/Achromobacter_xylosoxidans): genome-scale metabolic model of Achromobacter xylosoxidans
File GCA_039674625.mat in the GitHub repository cristalzucsd/Achromobacter_xylosoxidans.

The model has 2124 reactions, 1773 metabolites and 1181 genes. Metabolites by compartment: cytoplasm 1014, periplasm 397, extracellular 362.
The model file names no subsystems; reactions are grouped by the subsystem or pathway that their identifiers have in BiGG, VMH, KEGG or MetaCyc, so a group may be only a fragment of its pathway.

Subsystems (reactions, genes):
- Exchange and demand reactions: 356, 0
- Transport, Inner Membrane: 260, 219
- Cofactor and Prosthetic Group Biosynthesis: 191, 155
- Alternate Carbon Metabolism: 169, 152
- Glycerophospholipid metabolism: 159, 31
- Nucleotide Salvage Pathway: 126, 59
- Cell Envelope Biosynthesis: 113, 65
- Transport, Outer Membrane Porin: 92, 38
- Inorganic Ion Transport and Metabolism: 78, 51
- Membrane Lipid Metabolism: 43, 41
- Lipopolysaccharide Biosynthesis / Recycling: 41, 34
- Transport: 40, 3
- Arginine and proline metabolism: 35, 32
- Murein Recycling: 32, 23
- Oxidative Phosphorylation: 28, 73
- Purine and Pyrimidine Biosynthesis: 27, 22
- Transport, Outer Membrane: 27, 13
- Tyrosine, Tryptophan, and Phenylalanine Metabolism: 22, 40
- Glycolysis / Gluconeogenesis: 19, 24
- Threonine and Lysine Metabolism: 19, 23
- Reactions with no subsystem: 19, 9
- Glycine and Serine Metabolism: 18, 31
- Methionine Metabolism: 18, 21
- Nitrogen metabolism: 17, 18
- Valine, leucine, and isoleucine metabolism: 16, 21
- Histidine metabolism: 14, 18
- Murein Biosynthesis: 14, 12
- Cysteine Metabolism: 13, 32
- Citric Acid Cycle: 11, 23
- Pentose phosphate pathway: 11, 11
- Pyruvate metabolism: 10, 14
- Alanine and Aspartate Metabolism: 9, 8
- Anaplerotic Reactions: 8, 12
- Folate Metabolism: 8, 18
- Metabolite Repair: 8, 2
- Methylglyoxal Metabolism: 6, 8
- Glutamate metabolism: 6, 12
- Intracellular demand: 6, 0
- Glyoxylate Metabolism: 5, 5
- Tyrosine metabolism: 4, 4
- Amino Acid Metabolism: 4, 0
- Valine, leucine and isoleucine degradation: 3, 7
- ROS Detoxification: 2, 5
- Alternate Carbon: 2, 1
- Biomass and maintenance functions: 2, 2
- Butanoate metabolism: 1, 2
- Nucleotides and nucleic acids: 1, 1
- Other Amino Acid Metabolism: 1, 3
- Cofactor and Prosthetic Group Metabolism: 1, 7
- Iron uptake and metabolism: 1, 1
- Benzoate degradation: 1, 10
- Terpenoid backbone biosynthesis: 1, 1
- Sulfite metabolism: 1, 2
- Glutathione metabolism: 1, 1
- Selenoamino acid metabolism: 1, 1
- Glycine, serine and threonine metabolism: 1, 1
- Alternate Carbon and Nitrogen source, Amines and Polyamines Metabolism: 1, 1
- Riboflavin metabolism: 1, 1

Biomass reaction E. coli biomass objective function (iML1515) - core - with 75.37 GAM estimate: 0.000714625 10-Formyltetrahydrofolate [cytoplasm] + 0.000714625 Pyridoxal 5'-phosphate [cytoplasm] + 0.000492846 Two disacharide linked murein units, tripeptide crosslinked tetrapeptide (A2pm->D-ala) (middle of chain) [periplasm] + 0.192098 L-Threonine [cytoplasm] + 0.000714625 Reduced glutathione [cytoplasm] + 0.000714625 Thiamine diphosphate [cytoplasm] + 0.000255337 Nickel [cytoplasm] + 0.000546247 Manganese [cytoplasm] + 2.24322e-05 Molybdopterin guanine dinucleotide [cytoplasm] + 0.000714625 Siroheme [cytoplasm] + 0.279582 L-Serine [cytoplasm] + 0.176177 CTP [cytoplasm] + 0.000894083 Acetyl-CoA [cytoplasm] + 0.237993 L-Arginine [cytoplasm] + 0.315858 L-Aspartate [cytoplasm] + 0.00109567 Two linked disacharide tripeptide murein units (uncrosslinked, middle of chain) [periplasm] + 0.000714625 5-Methyltetrahydrofolate [cytoplasm] + 0.00586762 Nicotinamide adenine dinucleotide [cytoplasm] + 0.00685773 Magnesium [cytoplasm] + 0.438244 L-Methionine [cytoplasm] + 0.010287 Ammonium [cytoplasm] + 0.000714625 Chorismate [cytoplasm] + 0.000269566 Zinc [cytoplasm] + 0.000714625 Ubiquinol-8 [cytoplasm] + 0.550902 L-Tyrosine [cytoplasm] + 0.0116256 L-Cysteine [cytoplasm] + 0.000714625 S-Adenosyl-L-methionine [cytoplasm] + 0.280834 L-Tryptophan [cytoplasm] + 0.111063 L-Lysine [cytoplasm] + 75.4606 ATP [cytoplasm] + 0.000714625 5,6,7,8-Tetrahydrofolate [cytoplasm] + 0.0197853 DTTP [cytoplasm] + 0.126409 Phosphatidylethanolamine (dihexadecanoyl, n-C16:0) [periplasm] + 0.0303372 Phosphatidylglycerol (dihexadecanoyl, n-C16:0) [periplasm] + 0.302691 Glycogen [cytoplasm] + 0.0417704 DCTP [cytoplasm] + 0.00842653 Cardiolipin (tetrahexadecanoyl, n-C16:0) [periplasm] + 0.000282021 Cardiolipin (tetraoctadec-11-enoyl, n-C18:1) [periplasm] + 0.00423127 Phosphatidylethanolamine (dioctadec-11-enoyl, n-C18:1) [periplasm] + 1.97629e-05 Co2+ [cytoplasm] + 0.0834495 UTP [cytoplasm] + 0.154303 Potassium [cytoplasm] + 0.00530832 Fe2+ [cytoplasm] + 0.0197611 DATP [cytoplasm] + 0.00143246 Nicotinamide adenine dinucleotide phosphate [cytoplasm] + 0.169985 L-Glutamate [cytoplasm] + 0.385286 L-Isoleucine [cytoplasm] + 0.000714625 Heme O [cytoplasm] + 0.00438347 Two linked disacharide tetrapeptide murein units (uncrosslinked, middle of chain) [periplasm] + 0.0839953 L-Glutamine [cytoplasm] + 0.00101551 Phosphatidylglycerol (dioctadec-11-enoyl, n-C18:1) [periplasm] + 0.00617235 Iron (Fe3+) [cytoplasm] + 2.24322e-05 Molybdopterin cytosine dinucleotide [cytoplasm] + 0.166992 L-Alanine [cytoplasm] + 0.537977 L-Phenylalanine [cytoplasm] + 0.000714625 5,10-Methylenetetrahydrofolate [cytoplasm] + 0.000560476 Copper [cytoplasm] + 0.000176253 Undecaprenyl diphosphate [cytoplasm] + 0.0152015 KDO(2)-lipid IV(A) [extracellular] + 70.457 H2O [cytoplasm] + 0.00411464 Calcium [cytoplasm] + 0.0813022 Glycine [cytoplasm] + 9.93425e-05 Malonyl CoA [cytoplasm] + 0.00443805 Two disacharide linked murein units, tetrapeptide corsslinked tetrapeptide (A2pm->D-ala) (middle of chain) [periplasm] + 0.00411464 Chloride [cytoplasm] + 0.00802618 Phosphatidylethanolamine (dihexadec-9enoyl, n-C16:1) [periplasm] + 0.00822014 L-Histidine [cytoplasm] + 2.05534e-05 [2Fe-2S] iron-sulfur cluster [cytoplasm] + 0.000714625 Riboflavin [cytoplasm] + 0.00192628 Phosphatidylglycerol (dihexadec-9-enoyl, n-C16:1) [periplasm] + 0.00342926 Sulfate [cytoplasm] + 0.106617 Putrescine [cytoplasm] + 0.17603 GTP [cytoplasm] + 6.4092e-06 Biotin [cytoplasm] + 0.000714625 Protoheme [cytoplasm] + 0.00107354 Nicotinamide adenine dinucleotide phosphate - reduced [cytoplasm] + 0.241178 L-Valine [cytoplasm] + 0.319096 L-Proline [cytoplasm] + 5.53361e-06 Molybdate [cytoplasm] + 0.000205534 [4Fe-4S] iron-sulfur cluster [cytoplasm] + 0.000144207 Nicotinamide adenine dinucleotide - reduced [cytoplasm] + 0.00184585 Coenzyme A [cytoplasm] + 0.192098 L-Asparagine [cytoplasm] + 0.315858 L-Leucine [cytoplasm] + 0.00054824 Three disacharide linked murein units (tetrapeptide crosslinked tetrapeptide (A2pm->D-ala) & tetrapeptide corsslinked tetrapeptide (A2pm->D-ala)) (middle of chain) [periplasm] + 0.0417354 DGTP [cytoplasm] + 0.000714625 Flavin adenine dinucleotide oxidized [cytoplasm] + 0.000314051 Succinyl-CoA [cytoplasm] + 0.000535079 Cardiolipin (tetrahexadec-9-enoyl, n-C16:1) [periplasm] => 75.3772 H+ [cytoplasm] + 75.3772 ADP [cytoplasm] + 75.3741 Phosphate [cytoplasm] + 0.642056 Diphosphate [cytoplasm]

Biomass reaction E. coli biomass objective function (iML1515) - WT - with 75.37 GAM estimate: 0.000223 10-Formyltetrahydrofolate [cytoplasm] + 0.000223 Pyridoxal 5'-phosphate [cytoplasm] + 0.000605 Two disacharide linked murein units, tripeptide crosslinked tetrapeptide (A2pm->D-ala) (middle of chain) [periplasm] + 0.246506 L-Threonine [cytoplasm] + 0.000223 Adenosylcobalamin [cytoplasm] + 0.000223 Reduced glutathione [cytoplasm] + 0.000223 Thiamine diphosphate [cytoplasm] + 0.000307 Nickel [cytoplasm] + 0.000658 Manganese [cytoplasm] + 7e-06 Molybdopterin guanine dinucleotide [cytoplasm] + 0.000223 Siroheme [cytoplasm] + 0.209684 L-Serine [cytoplasm] + 0.129799 CTP [cytoplasm] + 0.000279 Acetyl-CoA [cytoplasm] + 0.28742 L-Arginine [cytoplasm] + 0.234232 L-Aspartate [cytoplasm] + 0.001345 Two linked disacharide tripeptide murein units (uncrosslinked, middle of chain) [periplasm] + 0.000223 5-Methyltetrahydrofolate [cytoplasm] + 0.001787 Nicotinamide adenine dinucleotide [cytoplasm] + 0.008253 Magnesium [cytoplasm] + 0.149336 L-Methionine [cytoplasm] + 0.012379 Ammonium [cytoplasm] + 0.000223 Chorismate [cytoplasm] + 0.000324 Zinc [cytoplasm] + 0.000223 Ubiquinol-8 [cytoplasm] + 0.133993 L-Tyrosine [cytoplasm] + 0.088988 L-Cysteine [cytoplasm] + 0.000223 S-Adenosyl-L-methionine [cytoplasm] + 0.055234 L-Tryptophan [cytoplasm] + 0.333448 L-Lysine [cytoplasm] + 75.5522 ATP [cytoplasm] + 0.000223 5,6,7,8-Tetrahydrofolate [cytoplasm] + 0.024805 DTTP [cytoplasm] + 0.044164 Phosphatidylethanolamine (dihexadecanoyl, n-C16:0) [periplasm] + 0.010599 Phosphatidylglycerol (dihexadecanoyl, n-C16:0) [periplasm] + 0.154187 Glycogen [cytoplasm] + 0.025612 DCTP [cytoplasm] + 0.002944 Cardiolipin (tetrahexadecanoyl, n-C16:0) [periplasm] + 0.00118 Cardiolipin (tetraoctadec-11-enoyl, n-C18:1) [periplasm] + 0.008151 Core oligosaccharide lipid A [extracellular] + 0.017704 Phosphatidylethanolamine (dioctadec-11-enoyl, n-C18:1) [periplasm] + 2.4e-05 Co2+ [cytoplasm] + 0.140101 UTP [cytoplasm] + 0.18569 Potassium [cytoplasm] + 0.006388 Fe2+ [cytoplasm] + 0.024805 DATP [cytoplasm] + 0.000112 Nicotinamide adenine dinucleotide phosphate [cytoplasm] + 0.255712 L-Glutamate [cytoplasm] + 0.006744 Spermidine [cytoplasm] + 0.282306 L-Isoleucine [cytoplasm] + 0.000223 Heme O [cytoplasm] + 0.005381 Two linked disacharide tetrapeptide murein units (uncrosslinked, middle of chain) [periplasm] + 0.255712 L-Glutamine [cytoplasm] + 0.004249 Phosphatidylglycerol (dioctadec-11-enoyl, n-C18:1) [periplasm] + 0.007428 Iron (Fe3+) [cytoplasm] + 7e-06 Molybdopterin cytosine dinucleotide [cytoplasm] + 0.499149 L-Alanine [cytoplasm] + 0.180021 L-Phenylalanine [cytoplasm] + 0.000223 5,10-Methylenetetrahydrofolate [cytoplasm] + 0.000223 2-Demethylmenaquinol 8 [cytoplasm] + 0.000674 Copper [cytoplasm] + 3e-06 Lipoate (protein bound) [cytoplasm] + 5.5e-05 Undecaprenyl diphosphate [cytoplasm] + 70.0288 H2O [cytoplasm] + 0.004952 Calcium [cytoplasm] + 0.595297 Glycine [cytoplasm] + 3.1e-05 Malonyl CoA [cytoplasm] + 0.005448 Two disacharide linked murein units, tetrapeptide corsslinked tetrapeptide (A2pm->D-ala) (middle of chain) [periplasm] + 0.000223 Menaquinol 8 [cytoplasm] + 0.004952 Chloride [cytoplasm] + 0.03435 Phosphatidylethanolamine (dihexadec-9enoyl, n-C16:1) [periplasm] + 0.092056 L-Histidine [cytoplasm] + 2.5e-05 [2Fe-2S] iron-sulfur cluster [cytoplasm] + 0.000223 Riboflavin [cytoplasm] + 0.008244 Phosphatidylglycerol (dihexadec-9-enoyl, n-C16:1) [periplasm] + 0.004126 Sulfate [cytoplasm] + 0.03327 Putrescine [cytoplasm] + 0.209121 GTP [cytoplasm] + 2e-06 Biotin [cytoplasm] + 0.000223 Protoheme [cytoplasm] + 0.000335 Nicotinamide adenine dinucleotide phosphate - reduced [cytoplasm] + 0.411184 L-Valine [cytoplasm] + 0.214798 L-Proline [cytoplasm] + 7e-06 Molybdate [cytoplasm] + 0.000248 [4Fe-4S] iron-sulfur cluster [cytoplasm] + 4.5e-05 Nicotinamide adenine dinucleotide - reduced [cytoplasm] + 0.000168 Coenzyme A [cytoplasm] + 0.234232 L-Asparagine [cytoplasm] + 0.437778 L-Leucine [cytoplasm] + 0.000223 Enterochelin [cytoplasm] + 0.000673 Three disacharide linked murein units (tetrapeptide crosslinked tetrapeptide (A2pm->D-ala) & tetrapeptide corsslinked tetrapeptide (A2pm->D-ala)) (middle of chain) [periplasm] + 0.025612 DGTP [cytoplasm] + 0.000223 Flavin adenine dinucleotide oxidized [cytoplasm] + 9.8e-05 Succinyl-CoA [cytoplasm] + 0.00229 Cardiolipin (tetrahexadec-9-enoyl, n-C16:1) [periplasm] => 75.3772 H+ [cytoplasm] + 75.3772 ADP [cytoplasm] + 75.3732 Phosphate [cytoplasm] + 0.749831 Diphosphate [cytoplasm]